Skeletal Muscle ['T1(81384)'] (ACabbia/tissueModels-distance): Glycosylphosphatidylinositol (GPI)-anchor biosynthesis
Organism: an organism or community that the file does not name
21 reactions and 18 genes.
The model file names no subsystems; reactions are grouped by the subsystem or pathway that their identifiers have in BiGG, VMH, KEGG or MetaCyc, so a group may be only a fragment of its pathway.

reaction | equation | compartment | EC | gene rule | PMID
GPIMTer_U: GlcN-acylPI mannosyltransferase, endoplasmic reticulum | dolichyl D-mannosyl phosphate + N-acetyl-D-glucosaminylphosphatidylinositol → dolichyl phosphate(2-) + 2 H+ + mannosyl-glucosaminyl-acylphosphatidylinositiol (H2) | endoplasmic reticulum | - | - | -
H2ETer: H2 phosphoethanolaminyl transferase, endoplasmic reticulum | mannosyl-glucosaminyl-acylphosphatidylinositiol (H2) + phosphatidylethanolamine → diglyceride + phosphoethanolaminyl-mannosyl-glucosylaminyl-acylphosphatidylinositol (H5) | endoplasmic reticulum | - | HGNC:8967 | -
H5MTer_U: H5 mannosyltransferase, endoplasmic reticulum | dolichyl D-mannosyl phosphate + phosphoethanolaminyl-mannosyl-glucosylaminyl-acylphosphatidylinositol (H5) → dolichyl phosphate(2-) + 2 H+ + (mannosyl),(phosphoethanolaminyl)-mannosyl-glucosylaminyl-acylphosphatidylinositol (B) | endoplasmic reticulum | - | - | -
BMTer_U: B mannosyltransferase, endoplasmic reticulum | dolichyl D-mannosyl phosphate + (mannosyl),(phosphoethanolaminyl)-mannosyl-glucosylaminyl-acylphosphatidylinositol (B) → dolichyl phosphate(2-) + 2 H+ + (dimannosyl),(phosphoethanolaminyl)-mannosyl-glucosylaminyl-acylphosphatidylinositol (H6) | endoplasmic reticulum | - | - | -
H6ET3er: H6 phosphoethanolaminyl transferase, endoplasmic reticulum | (dimannosyl),(phosphoethanolaminyl)-mannosyl-glucosylaminyl-acylphosphatidylinositol (H6) + phosphatidylethanolamine → diglyceride + (phosphoethanolaminyl-dimannosyl),(phosphoethanolaminyl)-mannosyl-glucosaminyl-acylphosphatidylinositol (H7) | endoplasmic reticulum | - | HGNC:23215 and HGNC:8962 | -
H7ET2er: H7 phosphoethanolaminyl transferase, endoplasmic reticulum | (phosphoethanolaminyl-dimannosyl),(phosphoethanolaminyl)-mannosyl-glucosaminyl-acylphosphatidylinositol (H7) + phosphatidylethanolamine → diglyceride + {[PE-Man-],[PE-]Man},{PE-}Man-GlcN-acylPI | endoplasmic reticulum | - | HGNC:25985 and HGNC:8962 | -
H8TAer: H8 transamidase, endoplasmic reticulum | {[PE-Man-],[PE-]Man},{PE-}Man-GlcN-acylPI + acyl-GPI → {[(Prot-PE-Man),(PE)-Man],[PE]}-Man-GlcN-acylPI + glycophosphatidylinositol (GPI) signal sequence (C-terminal peptide) | endoplasmic reticulum | - | HGNC:14937 and HGNC:14938 and HGNC:15791 and HGNC:4446 and HGNC:8965 | -
GPIDAer: glycophosphatidylinositol (GPI) deacylase, endoplasmic reticulum | {[(Prot-PE-Man),(PE)-Man],[PE]}-Man-GlcN-acylPI + H2O → deacylated-glycophosphatidylinositol (GPI)-anchored protein + H+ + palmitate | endoplasmic reticulum | - | HGNC:25712 | -
H7_TAer: H7 transamidase, endoplasmic reticulum | (phosphoethanolaminyl-dimannosyl),(phosphoethanolaminyl)-mannosyl-glucosaminyl-acylphosphatidylinositol (H7) + acyl-GPI → (phosphoethanolaminyl-dimannosyl),(phosphoethanolaminyl)-mannosyl-glucosaminyl-acylphosphatidylinositol + glycophosphatidylinositol (GPI) signal sequence (C-terminal peptide) | endoplasmic reticulum | - | HGNC:14937 and HGNC:14938 and HGNC:15791 and HGNC:4446 and HGNC:8965 | -
GPIDA2er: glycophosphatidylinositol (GPI) deacylase, endoplasmic reticulum | (phosphoethanolaminyl-dimannosyl),(phosphoethanolaminyl)-mannosyl-glucosaminyl-acylphosphatidylinositol + H2O → deacylated-(phosphoethanolaminyl-dimannosyl),(phosphoethanolaminyl)-mannosyl-glucosaminyl-acylphosphatidylinositol + H+ + palmitate | endoplasmic reticulum | - | HGNC:25712 | -
H2MTer_U: H2 mannosyltransferase, endoplasmic reticulum | dolichyl D-mannosyl phosphate + mannosyl-glucosaminyl-acylphosphatidylinositiol (H2) → dolichyl phosphate(2-) + 2 H+ + dimannosyl-glucosaminyl-acylphosphatidylinositol (H3) | endoplasmic reticulum | - | - | -
H3ETer: H3 phosphoethanolaminyl transferase, endoplasmic reticulum | dimannosyl-glucosaminyl-acylphosphatidylinositol (H3) + phosphatidylethanolamine → diglyceride + (mannosyl),(phosphoethanolaminyl)-mannosyl-glucosylaminyl-acylphosphatidylinositol (B) | endoplasmic reticulum | - | HGNC:8967 | -
H3MTer_U: H3 mannosyltransferase, endoplasmic reticulum | dolichyl D-mannosyl phosphate + dimannosyl-glucosaminyl-acylphosphatidylinositol (H3) → dolichyl phosphate(2-) + 2 H+ + trimannosyl-glucosaminyl-acylphosphatidylinositol (H4) | endoplasmic reticulum | - | - | -
H4ET3er: H4 phosphoethanolaminyl transferase, endoplasmic reticulum | trimannosyl-glucosaminyl-acylphosphatidylinositol (H4) + phosphatidylethanolamine → diglyceride + phosphoethanolaminyl-trimannosyl-glucosaminyl-acylphosphatidylinositol (H6) | endoplasmic reticulum | - | HGNC:23215 and HGNC:8962 | -
H6_ET2er: H6 phosphoethanolaminyl transferase, endoplasmic reticulum | phosphoethanolaminyl-trimannosyl-glucosaminyl-acylphosphatidylinositol (H6) + phosphatidylethanolamine → diglyceride + (phosphoethanolaminyl-mannosyl),(phosphoethanolaminyl)-dimannosyl-glucosaminyl-acylphosphatidylinositol (H7) | endoplasmic reticulum | - | HGNC:25985 and HGNC:8962 | -
H7_ETer: H7 phosphoethanolaminyl transferase, endoplasmic reticulum | (phosphoethanolaminyl-mannosyl),(phosphoethanolaminyl)-dimannosyl-glucosaminyl-acylphosphatidylinositol (H7) + phosphatidylethanolamine → diglyceride + {[PE-Man-],[PE-]Man},{PE-}Man-GlcN-acylPI | endoplasmic reticulum | - | HGNC:8967 | -
H6_ETer: H6 phosphoethanolaminyl transferase, endoplasmic reticulum | phosphoethanolaminyl-trimannosyl-glucosaminyl-acylphosphatidylinositol (H6) + phosphatidylethanolamine → diglyceride + (phosphoethanolaminyl-dimannosyl),(phosphoethanolaminyl)-mannosyl-glucosaminyl-acylphosphatidylinositol (H7) | endoplasmic reticulum | - | HGNC:8967 | -
H4ETer: H4 phosphoethanolaminyl transferase, endoplasmic reticulum | trimannosyl-glucosaminyl-acylphosphatidylinositol (H4) + phosphatidylethanolamine → diglyceride + (dimannosyl),(phosphoethanolaminyl)-mannosyl-glucosylaminyl-acylphosphatidylinositol (H6) | endoplasmic reticulum | - | HGNC:8967 | -
PIACGT: phosphatidylinositol N-acetylglucosaminyltransferase | 1-phosphatidyl-1D-myo-inositol(1-) + UDP-N-acetyl-alpha-D-glucosamine(2-) → 6-(N-acetyl-alpha-D-glucosaminyl)-1-phosphatidyl-1D-myo-inositol(1-) + H+ + UDP(3-) | cytoplasm | - | HGNC:14135 and HGNC:3006 and HGNC:3046 and HGNC:8957 and HGNC:8960 and HGNC:8964 | -
ACGPID: N-acetylglucosaminylphosphatidylinositol deacetylase | 6-(N-acetyl-alpha-D-glucosaminyl)-1-phosphatidyl-1D-myo-inositol(1-) + H2O → acetate + 6-(alpha-D-glucosaminyl)-1-phosphatidyl-1D-myo-inositol | cytoplasm | 3.5.1.89 | HGNC:8966 | -
GPIAT: glucosaminylphosphatidyl inositol acetyltransferase | 6-(alpha-D-glucosaminyl)-1-phosphatidyl-1D-myo-inositol + palmitoyl-CoA(4-) → coenzyme A(4-) + N-acetyl-D-glucosaminylphosphatidylinositol | cytoplasm | - | HGNC:23213 | -

Genes: HGNC:8966, HGNC:23213, HGNC:25712, HGNC:8967, HGNC:23215, HGNC:8962, HGNC:25985, HGNC:14937, HGNC:14938, HGNC:15791, HGNC:4446, HGNC:8965, HGNC:14135, HGNC:3006, HGNC:3046, HGNC:8957, HGNC:8960, HGNC:8964